tetrapyrrole biosynthesis II (from glycine) in Ectocarpus
Subsystem of phaeogem Ectocarpus sp6 SP, a genome-scale metabolic model of Ectocarpus. It holds 3 reactions and 6 genes.

- 2 5-aminolevulinate -> H+ + 2 H2O + porphobilinogen in the cytosol. 5-Aminolevulinate hydro-lyase(adding 5-aminolevulinate and, encoded by (Ecto_sp6_S_contig14_3479_1) or (Ecto_sp6_S_contig12_2172_1) or (Ecto_sp6_S_contig47_12806_1) or (Ecto_sp6_S_contig118_1871_1 and Ecto_sp6_S_contig47_12806_1).
- 4 porphobilinogen + H2O -> preuroporphyrinogen + 4 ammonium in the cytosol. Porphobilinogen ammonia-lyase (polymerizing), encoded by Ecto_sp6_S_contig42_12086_1.
- preuroporphyrinogen -> uroporphyrinogen-III + H2O in the cytosol. Hydroxymethylbilane hydro-lyase(cyclizing), encoded by Ecto_sp6_S_contig20_6266_1.